One subsystem of phaeogem Phytophthora infestans, a genome-scale metabolic model of Phytophthora infestans: 5 reactions and 12 genes.

1. ATP:ethanolamine O-phosphotransferase
   ethanolamine + ATP → H+ + O-phosphoethanolamine + ADP  (cytosol)
   Genes: (PITG_09415T0) or (PITG_06430T0) or (PITG_17003T0) or (PITG_17004T0)

2. phosphoethanolamine N-methyltransferase
   S-adenosyl-L-methionine + O-phosphoethanolamine → H+ + S-adenosyl-L-homocysteine + N-methylethanolamine phosphate  (cytosol)
   Genes: (PITG_02017T0) or (PITG_15904T0 and PITG_15903T0) or (PITG_02483T0) or (PITG_20117T0) or (PITG_02585T0)

3. phosphoethanolamine N-methyltransferase
   S-adenosyl-L-methionine + N-methylethanolamine phosphate → H+ + N-dimethylethanolamine phosphate + S-adenosyl-L-homocysteine  (cytosol)
   Genes: (PITG_15904T0 and PITG_15903T0) or (PITG_02017T0) or (PITG_02483T0) or (PITG_20117T0) or (PITG_02585T0)

4. phosphoethanolamine N-methyltransferase
   S-adenosyl-L-methionine + N-dimethylethanolamine phosphate → S-adenosyl-L-homocysteine + H+ + phosphocholine  (cytosol)
   Genes: (PITG_15904T0 and PITG_15903T0) or (PITG_02017T0) or (PITG_02483T0) or (PITG_20117T0) or (PITG_02585T0)

5. Phosphocholine phosphohydrolase
   phosphocholine + H2O → choline + phosphate  (cytosol)
   Genes: PITG_06874T0 and PITG_14976T0

Subsystem: choline biosynthesis I